One subsystem of ecoli (jotech/gapseq), a genome-scale metabolic model of an organism or community that the file does not name: 4 reactions and 12 genes.

1. 2-oxo-5-Guanidinopentanoate carboxy-lyase, EC 4.1.1.75
   H+ + 2-Oxo-5-guanidinopentanoate → CO2 + 4-Guanidinobutanal  (cytosol)
   Genes: NP_418127.1 or YP_025294.2

2. 4-Guanidinobutanal:NAD+ 1-oxidoreductase, EC 1.2.1.54
   H2O + NAD + 4-Guanidinobutanal ⇌ 2 H+ + NADH + 4-Guanidinobutanoate  (cytosol)
   Genes: NP_414846.1 or NP_415816.1 or NP_415903.4 or NP_415933.1 or NP_415961.1 or NP_416042.2 or NP_416260.1 or NP_417147.1 or NP_418045.4

3. 4-Guanidinobutanoate amidinohydrolase, EC 3.5.3.7
   H2O + 4-Guanidinobutanoate → GABA + Urea  (cytosol)
   Genes: NP_417412.1

4. Oxoarginine decarboxylase, EC 4.1.1.75
   H+ + 2-Oxoarginine → CO2 + 4-Guanidinobutanal  (cytosol)
   Genes: NP_418127.1 or YP_025294.2

Genes: NP_417412.1, NP_414846.1, NP_415816.1, NP_415903.4, NP_415933.1, NP_415961.1, NP_416042.2, NP_416260.1, NP_417147.1, NP_418045.4, NP_418127.1, YP_025294.2

Subsystem: L-arginine degradation VIII (arginine oxidase pathway)